E. coli iJR904 (bioasp/meneco-pp): Murein Biosynthesis
Organism: an organism or community that the file does not name
11 reactions.
The model file names no subsystems; reactions are grouped by the subsystem or pathway that their identifiers have in BiGG, VMH, KEGG or MetaCyc, so a group may be only a fragment of its pathway.

1. Murein crosslinking transpeptidase 1A:(A2pm->D-ala) (periplasm) (MCTP1App)
   Two linked disacharide pentapeptide murein units (uncrosslinked, middle of chain) → Two disacharide linked murein units, pentapeptide crosslinked tetrapeptide (A2pm->D-ala) (middle of chain) + ala-D  (periplasm)

2. Murein D,D-carboxypeptidase (murein5px4p) (periplasm) (MDDCP1pp), EC 3.4.16.4
   H2O + Two disacharide linked murein units, pentapeptide crosslinked tetrapeptide (A2pm->D-ala) (middle of chain) → Two disacharide linked murein units, tetrapeptide corsslinked tetrapeptide (A2pm->D-ala) (middle of chain) + ala-D  (periplasm)

3. Murein L,D-carboxypeptidase (murein5px4p) (periplasm) (MLDCP1App), EC 3.4.17.13
   H2O + Two disacharide linked murein units, pentapeptide crosslinked tetrapeptide (A2pm->D-ala) (middle of chain) → D-Alanyl-D-alanine + Two disacharide linked murein units, tripeptide crosslinked tetrapeptide (A2pm->D-ala) (middle of chain)  (periplasm)

4. Murein crosslinking transpeptidase 1B:(A2pm->A2pm) (periplasm) (MCTP1Bpp)
   Two linked disacharide pentapeptide murein units (uncrosslinked, middle of chain) → D-Alanyl-D-alanine + Two disacharide linked murein units, pentapeptide corsslinked tripeptide (A2pm->A2pm) (middle of chain)  (periplasm)

5. Murein L,D-carboxypeptidase (murein5px3p) (periplasm) (MLDCP3App), EC 3.4.17.13
   H2O + Two disacharide linked murein units, pentapeptide corsslinked tripeptide (A2pm->A2pm) (middle of chain) → D-Alanyl-D-alanine + Two disacharide linked murein units, tripeptide crosslinked tripeptide (A2pm->A2pm) (middle of chain)  (periplasm)

6. Murein D,D-carboxypeptidase (murein5px4px4p) (periplasm) (MDDCP2pp), EC 3.4.16.4
   H2O + Three disacharide linked murein units (pentapeptide crosslinked tetrapeptide (A2pm->D-ala) tetrapeptide corsslinked tetrapeptide (A2pm->D-ala)) (middle of chain) → Three disacharide linked murein units (tetrapeptide crosslinked tetrapeptide (A2pm->D-ala) & tetrapeptide corsslinked tetrapeptide (A2pm->D-ala)) (middle of chain) + ala-D  (periplasm)

7. Murein D,D-carboxypeptidase (murein5p5p) (periplasm) (MDDCP3pp), EC 3.4.16.4
   H2O + Two linked disacharide pentapeptide murein units (uncrosslinked, middle of chain) → Two linked disacharide pentapeptide and tetrapeptide murein units (uncrosslinked, middle of chain) + ala-D  (periplasm)

8. Murein L,D-carboxypeptidase (murein4p4p) (periplasm) (MLDCP1Bpp), EC 3.4.17.13
   H2O + Two linked disacharide tetrapeptide murein units (uncrosslinked, middle of chain) → Two linked disacharide tetrapeptide and tripeptide murein units (uncrosslinked, middle of chain) + ala-D  (periplasm)

9. Murein L,D-carboxypeptidase (murein4p3p) (periplasm) (MLDCP2Bpp), EC 3.4.17.13
   H2O + Two linked disacharide tetrapeptide and tripeptide murein units (uncrosslinked, middle of chain) → Two linked disacharide tripeptide murein units (uncrosslinked, middle of chain) + ala-D  (periplasm)

10. Murein L,D-carboxypeptidase (murein5p5p) (periplasm) (MLDCP2App), EC 3.4.17.13
   H2O + Two linked disacharide pentapeptide murein units (uncrosslinked, middle of chain) → D-Alanyl-D-alanine + Two linked disacharide pentapeptide and tripeptide murein units (uncrosslinked, middle of chain)  (periplasm)

11. Murein polymerizing transglycosylase 2 (three linked units) (MPTG2)
   Two linked disacharide pentapeptide murein units (uncrosslinked, middle of chain) [periplasm] + Undecaprenyl-diphospho-N-acetylmuramoyl-(N-acetylglucosamine)-L-ala-D-glu-meso-2,6-diaminopimeloyl-D-ala-D-ala [cytosol] → Three linked disacharide pentapeptide murein units (uncrosslinked, middle of chain) [periplasm] + H+ [cytosol] + Undecaprenyl diphosphate [cytosol]